filtered-Reactions.tbl (DriesClose/Validation-PaRMMoSaHN): seleno-amino acid detoxification and volatilization III
Organism: an organism or community that the file does not name
4 reactions and 3 genes.

1. L-methionine methanethiol-lyase (deaminating;2-oxobutanoate-forming), EC 4.4.1.11
   H2O + L-Methionine -> NH3 + MTTL + 2-Oxobutyrate  (cytosol)
   Genes: KDHFCO_00490 or KDHFCO_09215 or KDHFCO_11355

2. Selenomethionine methanethiol-lyase (deaminating), EC 4.4.1.1, 4.2.1.15
   H2O + Selenomethionine <-> NH3 + 2-Oxobutyrate + Methaneselenol  (cytosol)
   Genes: KDHFCO_00490 or KDHFCO_09215 or KDHFCO_11355

3. L-methionine methanethiol-lyase, EC 4.4.1.11
   L-Methionine <-> MTTL + 2-Aminobut-2-enoate  (cytosol)
   Genes: KDHFCO_00490 or KDHFCO_09215 or KDHFCO_11355

4. 2-Aminobut-2-enoate aminohydrolase (spontaneous), EC 4.4.1.1, 4.2.1.15
   H2O + 2-Aminobut-2-enoate -> NH3 + 2-Oxobutyrate  (cytosol)
   Genes: KDHFCO_00490 or KDHFCO_09215 or KDHFCO_11355